Valine, Leucine, and Isoleucine Metabolism in an organism or community that the file does not name
Subsystem of 139 (SBRG/bigg_models), a genome-scale metabolic model of an organism or community that the file does not name. It holds 16 reactions and 15 genes.

- (R)-2,3-Dihydroxy-3-methylbutanoate => 3-Methyl-2-oxobutanoate + H2O in the cytosol. Dihydroxy-acid dehydratase (2,3-dihydroxy-3-methylbutanoate) (EC 4.2.1.9), encoded by ECO111_4597.
- Acetyl-CoA + H2O + 3-Methyl-2-oxobutanoate => 3-Carboxy-3-hydroxy-4-methylpentanoate + H+ + CoA in the cytosol. 2-isopropylmalate synthase (EC 2.3.3.13), encoded by ECO111_0077.
- 2-Isopropylmaleate + H2O <=> 3-Carboxy-3-hydroxy-4-methylpentanoate in the cytosol. 2-isopropylmalate hydratase (EC 4.2.1.33), encoded by ECO111_0074 and ECO111_0075.
- L-Valine + 2-Oxoglutarate <=> L-Glutamate + 3-Methyl-2-oxobutanoate in the cytosol. Valine transaminase (EC 2.6.1.42, 2.6.1.6), encoded by ECO111_4596.
- L-Alanine + 3-Methyl-2-oxobutanoate <=> Pyruvate + L-Valine in the cytosol. Valine-pyruvate aminotransferase (EC 2.6.1.66), encoded by ECO111_4392.
- 2-Oxobutanoate + Pyruvate + H+ => CO2 + (S)-2-Aceto-2-hydroxybutanoate in the cytosol. 2-aceto-2-hydroxybutanoate synthase (EC 2.2.1.6), encoded by (ECO111_4494 and ECO111_4495) or (ECO111_0080 and ECO111_0081).
- H+ + (S)-2-Aceto-2-hydroxybutanoate + NADPH <=> NADP+ + (R)-2,3-Dihydroxy-3-methylpentanoate in the cytosol. Ketol-acid reductoisomerase (2-Acetolactate) (EC 1.1.1.86), encoded by ECO111_4600.
- (R)-2,3-Dihydroxy-3-methylpentanoate => H2O + (S)-3-Methyl-2-oxopentanoate in the cytosol. Dihydroxy-acid dehydratase (2,3-dihydroxy-3-methylpentanoate) (EC 4.2.1.9), encoded by ECO111_4597.
- 2-Oxoglutarate + L-Isoleucine <=> L-Glutamate + (S)-3-Methyl-2-oxopentanoate in the cytosol. Isoleucine transaminase (EC 2.6.1.42), encoded by ECO111_4596.
- L-Glutamate + 4-Methyl-2-oxopentanoate => 2-Oxoglutarate + L-Leucine in the cytosol. Leucine transaminase (irreversible) (EC 2.6.1.42, 2.6.1.6, 2.6.1.67), encoded by ECO111_4596 or ECO111_4928.
- H+ + 2 Pyruvate => CO2 + (S)-2-Acetolactate in the cytosol. Acetolactate synthase (EC 2.2.1.6), encoded by (ECO111_4494 and ECO111_4495) or (ECO111_0080 and ECO111_0081).
- (R)-2,3-Dihydroxy-3-methylbutanoate + NADP+ <=> H+ + (S)-2-Acetolactate + NADPH in the cytosol. Ketol-acid reductoisomerase (2,3-dihydroxy-3-methylbutanoate) (EC 1.1.1.383, 1.1.1.86), encoded by ECO111_4600.
- 3-Carboxy-2-hydroxy-4-methylpentanoate + NAD+ => NADH + H+ + 3-Carboxy-4-methyl-2-oxopentanoate in the cytosol. 3-isopropylmalate dehydrogenase (EC 1.1.1.85), encoded by ECO111_0076.
- 3-Carboxy-4-methyl-2-oxopentanoate + H+ => 4-Methyl-2-oxopentanoate + CO2 in the cytosol. 2-Oxo-4-methyl-3-carboxypentanoate decarboxylation (EC 1.1.1.85), spontaneous (no gene).
- 3-Carboxy-2-hydroxy-4-methylpentanoate <=> H2O + 2-Isopropylmaleate in the cytosol. 3-isopropylmalate dehydratase (EC 4.2.1.33), encoded by ECO111_0074 and ECO111_0075.
- L-Threonine => Ammonium + 2-Oxobutanoate in the cytosol. L-threonine deaminase (EC 4.3.1.19), encoded by ECO111_3941 or ECO111_4598.